Nucleotide salvage pathway in Escherichia coli FVEC1302
Subsystem of AGORA2 Escherichia coli FVEC1302, a genome-scale metabolic model of Escherichia coli FVEC1302, version 2.01. It holds 4 reactions and 6 genes.

- Adenine + 5-Phospho-alpha-D-ribose 1-diphosphate -> AMP + Diphosphate in the cytosol. Adenine Phosphoribosyltransferase (EC 2.4.2.7, 2.4.2.8), encoded by WP_000127356.1 or ECFG_RS19400.
- Guanine + 5-Phospho-alpha-D-ribose 1-diphosphate -> GMP + Diphosphate in the cytosol. Guanine Phosphoribosyltransferase (EC 2.4.2.22, 2.4.2.7, 2.4.2.8), encoded by ECFG_RS21685 or ECFG_RS20400.
- Hypoxanthine + 5-Phospho-alpha-D-ribose 1-diphosphate -> IMP + Diphosphate in the cytosol. Hypoxanthine Phosphoribosyltransferase (Hypoxanthine) (EC 2.4.2.8), encoded by ECFG_RS21685.
- 5-Phospho-alpha-D-ribose 1-diphosphate + uracil -> Diphosphate + UMP in the cytosol. uracil phosphoribosyltransferase (EC 2.4.2.9), encoded by (ECFG_RS08515 or WP_001295473.1) and unknown gene.